One subsystem of AGORA2 Salmonella enterica subsp enterica serovar Agona str 50 E 08, a genome-scale metabolic model of Salmonella enterica subsp enterica serovar Agona str 50 E 08, version 2.01: 22 reactions and 24 genes.

reaction | equation | compartment | EC | gene rule | PMID
2-oxodipate:lipoamide 2-oxidoreductase(decarboxylating and acceptor-succinylating) | 2-oxoadipate(2-) + CoA + NAD+ → CO2 + glutaryl-CoA(5-) + NADH | cytosol | - | WP_000972961.1 | -
Lysine biosynthesis AAA pathway 2/AcetylCoA to Lysine | N2-Acetyl-L-aminoadipyl-delta-phosphate + NADPH → N2-Acetyl-L-aminoadipate semialdehyde + NADP+ + phosphate | cytosol | - | WP_000799940.1 or WP_001289141.1 or SA50_RS07550 | -
N2-(D-1-carboxylethyl)-L-lysine:NADP+ oxidoreductase (L-lysine-forming) | H2O + Lysopine + NADP+ ⇌ H+ + L-lysine + NADPH + Pyruvate | cytosol | - | SA50_RS21595 or WP_000412193.1 | -
Lysine 2,3-aminomutase (EC 5.4.3.2) | L-lysine ⇌ (3S)-3,6-Diaminohexanoate | cytosol | 5.4.3.2 | SA50_RS15010 | -
lysine decarboxylase | H+ + L-lysine → 1,5-Diaminopentane + CO2 | cytosol | 4.1.1.18 | (WP_000978690.1 or WP_001278580.1) or SA50_RS25995 or SA50_RS13175 | -
Cadaverine aminotranferase | 1,5-Diaminopentane + 2-Oxoglutarate → L-glutamate + H2O + H+ + Piperideine | cytosol | - | - | -
5-aminopentanoate:2-oxoglutarate aminotransferase | 5-Aminopentanoate + 2-Oxoglutarate ⇌ L-glutamate + 5-Oxopentanoate | cytosol | 2.6.1.48 | - | -
succinyldiaminopimelate transaminase | 2-Oxoglutarate + N-Succinyl-LL-2,6-diaminoheptanedioate ⇌ L-glutamate + N-Succinyl-2-L-amino-6-oxoheptanedioate | cytosol | 2.6.1.17 | 1265662.3.1331_8.peg | -
glutarate-semialdehyde:NAD+ oxidoreductase | H2O + NAD+ + 5-Oxopentanoate ⇌ Glutarate + 2 H+ + NADH | cytosol | 1.2.1.20 | - | -
glutaryl-CoA synthetase | ATP + CoA + Glutarate → ADP + glutaryl-CoA(5-) + phosphate | cytosol | 6.2.1.6 | - | -
Piperideine dehydrogenase | 2 H2O + NAD+ + Piperideine → 5-Aminopentanoate + H+ + NADH | cytosol | 1.5.1 | - | -
Lysine racemase | L-lysine ⇌ D-lysine | cytosol | - | SA50_RS15895 or SA50_RS22835 | -
D-2,6-Diaminohexanoic acid 5,6-aminomutase | D-lysine ⇌ 2,5-Diaminohexanoate | cytosol | - | WP_000045270.1 | -
4-hydroxy-tetrahydrodipicolinate synthase | L-Aspartate 4-semialdehyde + Pyruvate ⇌ 4-hydroxy-tetrahydrodipicolinate + H2O + H+ | cytosol | - | 1265662.3.3278.peg | -
4-hydroxy-tetrahydrodipicolinate reductase | 4-hydroxy-tetrahydrodipicolinate + H+ + NADH ⇌ H2O + NAD+ + 2,3,4,5-Tetrahydrodipicolinate | cytosol | - | 1265662.3.3233.peg | -
tetrahydrodipicolinate succinylase | H2O + Succinyl-CoA + 2,3,4,5-Tetrahydrodipicolinate → CoA + N-Succinyl-2-L-amino-6-oxoheptanedioate | cytosol | 2.3.1.117 | 1265662.3.1299.peg | -
N-acetyl-L,L-diaminopimelate deacetylase | H2O + N6-Acetyl-LL-2,6-diaminoheptanedioate ⇌ LL-2,6-Diaminoheptanedioate + Acetate | cytosol | 3.5.1.47 | 1265662.3.1909_17.peg | -
diaminopimelate epimerase | LL-2,6-Diaminoheptanedioate ⇌ meso-2,6-Diaminoheptanedioate | cytosol | 5.1.1.7 | WP_006499198.1 or SA50_RS16065 | -
diaminopimelate decarboxylase | meso-2,6-Diaminoheptanedioate + H+ → CO2 + L-lysine | cytosol | 4.1.1.20 | 1265662.3.4106_21.peg | -
HMR 6975 | S-Adenosyl-L-methionine + Peptidyl-L-lysine → Protein N6-Methyl-L-Lysine + S-Adenosyl-L-homocysteine | cytosol | 2.1.1.43 | SA50_RS17770 | -
S-Adenosyl-L-Methionine:Cytochrome-C-L-Lysine N6-Methyltransferase | Protein N6-Methyl-L-Lysine + S-Adenosyl-L-methionine → Protein N6,N6-dimethyl-L-lysine + S-Adenosyl-L-homocysteine | cytosol | 2.1.1.43 | SA50_RS17770 | -
succinyl-diaminopimelate desuccinylase | H2O + N-Succinyl-LL-2,6-diaminoheptanedioate → LL-2,6-Diaminoheptanedioate + Succinate | cytosol | 3.5.1.18 | 1265662.3.3271.peg | -

Subsystem: Lysine metabolism